Pathway: One carbon pool by folate - Turicibacter sp. KK003
KEGG pathway tuk00670
Organism: Turicibacter sp. KK003 (Prokaryotes > Bacteria > other Bacillota > Turicibacter)
Projected from a reference pathway through KEGG orthologs, so not all of it need apply to this organism.
Only part of this genome's gene assignments is listed here.
Class: Metabolism > Metabolism of cofactors and vitamins

C1-unit interconversion, prokaryotes (module M00140, partly present)
(1) Tetrahydrofolate <=> 5,10-Methylenetetrahydrofolate. 5,10-Methylenetetrahydrofolate + Glycine + H2O <=> Tetrahydrofolate + L-Serine (R00945, EC 2.1.2.1). Catalysed by glycine hydroxymethyltransferase: glyA (VXM77_12010).
(2) 5,10-Methylenetetrahydrofolate <=> 5,10-Methenyltetrahydrofolate. 5,10-Methylenetetrahydrofolate + NADP+ <=> 5,10-Methenyltetrahydrofolate + NADPH (R01220, EC 1.5.1.5). Catalysed by methylenetetrahydrofolate dehydrogenase (NADP+) / methenyltetrahydrofolate cyclohydrolase: folD (VXM77_12005).
(3) 5,10-Methenyltetrahydrofolate <=> 10-Formyltetrahydrofolate. 5,10-Methenyltetrahydrofolate + H2O <=> 10-Formyltetrahydrofolate + H+ (R01655, EC 3.5.4.9). Catalysed by methylenetetrahydrofolate dehydrogenase (NADP+) / methenyltetrahydrofolate cyclohydrolase: folD.
(4) 10-Formyltetrahydrofolate <=> Tetrahydrofolate. Reaction R00943.

Further reactions
- L-Methionine => S-Adenosyl-L-methionine. Orthophosphate + Diphosphate + S-Adenosyl-L-methionine <=> ATP + L-Methionine + H2O (R00177, EC 2.5.1.6). Catalysed by S-adenosylmethionine synthetase: metK (VXM77_10650).
- 5,10-Methenyltetrahydrofolate => Tetrahydrofolate. 5'-Phosphoribosylglycinamide + 5,10-Methenyltetrahydrofolate + H2O <=> 5'-Phosphoribosyl-N-formylglycinamide + Tetrahydrofolate (R04326, EC 2.1.2.2). Catalysed by phosphoribosylglycinamide formyltransferase 1: purN (VXM77_00750).
- 10-Formyltetrahydrofolate <=> Tetrahydrofolate. 10-Formyltetrahydrofolate + 5'-Phosphoribosylglycinamide <=> Tetrahydrofolate + 5'-Phosphoribosyl-N-formylglycinamide (R04325, EC 2.1.2.2). Catalysed by phosphoribosylglycinamide formyltransferase 1: purN.
- 10-Formyltetrahydrofolate <=> Tetrahydrofolate. 10-Formyltetrahydrofolate + 1-(5'-Phosphoribosyl)-5-amino-4-imidazolecarboxamide <=> Tetrahydrofolate + 1-(5'-Phosphoribosyl)-5-formamido-4-imidazolecarboxamide (R04560, EC 2.1.2.3). Catalysed by phosphoribosylaminoimidazolecarboxamide formyltransferase / IMP cyclohydrolase: purH (VXM77_00755).
